1284686.3 (emmamglass/ProbioticsAndWomensHealth): Terpenoid backbone biosynthesis
Organism: Anaerococcus lactolyticus S7-1-13
11 reactions and 11 genes.
The model file names no subsystems; reactions are grouped by the subsystem or pathway that their identifiers have in BiGG, VMH, KEGG or MetaCyc, so a group may be only a fragment of its pathway.
Identifiers like apr:Apre_0176 are KEGG genes, often of other species, which seem to stand in for this genome's matching genes.

1. 2-C-methyl-D-erythritol 2,4-cyclodiphosphate synthase (rxn28646_c), EC 4.6.1.12
   2-C-methyl-D-erythritol2-4-cyclodiphosphate + CMP → 2-phospho-4--cytidine5-diphospho-2-C-methyl-D-erythritol  (cytosol)
   Genes: apr:Apre_0176

2. Cdp-Me Kinase (rxn27525_c), EC 2.7.1.148
   4--cytidine5-diphospho-2-C-methyl-D-erythritol + ATP ⇌ ADP + H+ + 2-phospho-4--cytidine5-diphospho-2-C-methyl-D-erythritol  (cytosol)
   Genes: apr:Apre_0491

3. (E)-4-hydroxy-3-methylbut-2-en-1-yl-diphosphate:oxidized ferredoxin (rxn32619_c), EC 1.17.7.1
   2 Reducedferredoxin + 2 H+ + 2-C-methyl-D-erythritol2-4-cyclodiphosphate ⇌ 1-Hydroxy-2-methyl-2-butenyl 4-diphosphate + 2 Oxidizedferredoxin + H2O  (cytosol)
   Genes: apr:Apre_0597

4. (E)-4-hydroxy-3-methylbut-2-en-1-yl diphosphate reductase (rxn26481_c), EC 1.17.1.2
   NADH + H+ + 1-Hydroxy-2-methyl-2-butenyl 4-diphosphate → H2O + NAD + DMAPP  (cytosol)
   Genes: piv:NCTC13079_00754

5. (2E,6E)-farnesyl diphosphate synthetase (rxn38135_c), EC 2.5.1.1
   DMAPP + Isopentenyldiphosphate → PPi + H+ + Geranyldiphosphate  (cytosol)
   Genes: apr:Apre_1029

6. (2E,6E)-farnesyl diphosphate synthase (rxn38104_c), EC 2.5.1.10
   Isopentenyldiphosphate + Geranyldiphosphate → Farnesyldiphosphate + PPi + H+  (cytosol)
   Genes: apr:Apre_1029

7. Trans,Trans-Farnesyl-Diphosphate:Isopentenyl-Diphosphate Farnesyltranstransferase (rxn38099_c), EC 2.5.1.29
   Isopentenyldiphosphate + Farnesyldiphosphate → Geranylgeranyl diphosphate + PPi + H+  (cytosol)
   Genes: apr:Apre_1029

8. Heppp Synthase (rxn29019_c), EC 2.5.1.30
   4 Isopentenyldiphosphate + Farnesyldiphosphate → all-trans-Heptaprenyl diphosphate + 4 PPi + 4 H+  (cytosol)
   Genes: fgo:C4N16_03515 or apr:Apre_1320 or sth:STH903

9. Isopentenylpyrophosphate Isomerase (rxn19936_c), EC 5.3.3.2
   Isopentenyldiphosphate ⇌ DMAPP  (cytosol)
   Genes: apr:Apre_0190 or mtab:MTABA_v1c05180

10. (E)-4-hydroxy-3-methylbut-2-en-1-yl diphosphate reductase (rxn19956_c), EC 1.17.1.2
   NADPH + H+ + 1-Hydroxy-2-methyl-2-butenyl 4-diphosphate → H2O + NADP + Isopentenyldiphosphate  (cytosol)
   Genes: piv:NCTC13079_00754

11. Di-Trans,Poly-Cis-Decaprenyl-Diphosphate:Isopentenyl-Diphosphate (rxn32376_c), EC 2.5.1.31
   trans,trans,cis-Geranylgeranyl diphosphate + 7 Isopentenyldiphosphate → 7 PPi + 7 H+ + Bactoprenyl diphosphate  (cytosol)
   Genes: apr:Apre_0594

Genes: apr:Apre_0176, apr:Apre_0597, apr:Apre_1029, fgo:C4N16_03515, apr:Apre_1320, sth:STH903, piv:NCTC13079_00754, apr:Apre_0190, mtab:MTABA_v1c05180, apr:Apre_0491, apr:Apre_0594